Terpenoid backbone biosynthesis in Dellaglioa algida
Subsystem of Lactobacillus algidus DSM 15638 (Tjmoutinho/Lactobacillus), a genome-scale metabolic model of Dellaglioa algida. It holds 10 reactions and 8 genes.
The model file names no subsystems; reactions are grouped by the subsystem or pathway that their identifiers have in BiGG, VMH, KEGG or MetaCyc, so a group may be only a fragment of its pathway.

- ATP + 4--cytidine5-diphospho-2-C-methyl-D-erythritol <=> ADP + H+ + 2-phospho-4--cytidine5-diphospho-2-C-methyl-D-erythritol in the cytosol. ATP:4-(Cytidine 5'-diphospho)-2-C-methyl-D-erythritol 2-phosphotransferase (EC 2.7.1.148), encoded by 1423719_._4_._peg_._458.
- ATP + Mevalonic acid <=> ADP + H+ + 5-phosphomevalonate in the cytosol. ATP:(R)-mevalonate 5-phosphotransferase (EC 2.7.1.36), encoded by 1423719_._4_._peg_._172.
- ATP + H+ + 5-phosphomevalonate <=> ADP + 5-diphosphomevalonate in the cytosol. ATP:(R)-5-phosphomevalonate phosphotransferase (EC 2.7.4.2), encoded by 1423719_._4_._peg_._170.
- ATP + 5-diphosphomevalonate => ADP + Phosphate + CO2 + Isopentenyldiphosphate in the cytosol. ATP:(R)-5-diphosphomevalonate carboxy-lyase (adding ATP; isopentenyl-diphosphate-forming) (EC 4.1.1.33), encoded by 1423719_._4_._peg_._171.
- Isopentenyldiphosphate <=> DMAPP in the cytosol. Isopentenyl-diphosphate delta3-delta2-isomerase (EC 5.3.3.2), encoded by 1423719_._4_._peg_._169.
- Isopentenyldiphosphate + DMAPP => PPi + H+ + Geranyldiphosphate in the cytosol. Dimethylallyl-diphosphate:isopentenyl-diphosphate (EC 2.5.1.1), encoded by 1423719_._4_._peg_._114.
- Isopentenyldiphosphate + Geranyldiphosphate => PPi + H+ + Farnesyldiphosphate in the cytosol. Geranyl-diphosphate:isopentenyl-diphosphate geranyltrans-transferase (EC 2.5.1.10), encoded by 1423719_._4_._peg_._114 or 1423719_._4_._peg_._114.
- 8 Isopentenyldiphosphate + Farnesyldiphosphate <=> 8 PPi + 8 H+ + Bactoprenyl diphosphate in the cytosol. Undecaprenyl diphosphate synthase (EC 2.5.1.31), encoded by 1423719_._4_._peg_._315.
- 3 Isopentenyldiphosphate + Farnesyldiphosphate => 3 PPi + 3 H+ + all-trans-Hexaprenyl diphosphate in the cytosol. (2E,6E)-farnesyl-diphosphate:isopentenyl-diphosphate farnesyltranstransferase (adding 3 isopentenyl units) (EC 2.5.1.83), no gene assigned.
- 2 NAD + CoA + Mevalonic acid <=> 2 NADH + 2 H+ + HMG-CoA in the cytosol. (R)-Mevalonate:NAD+ oxidoreductase (CoA-acetylating) (EC 1.1.1.88), encoded by 1423719_._4_._peg_._448.

Genes: 1423719_._4_._peg_._169, 1423719_._4_._peg_._458, 1423719_._4_._peg_._171, 1423719_._4_._peg_._172, 1423719_._4_._peg_._448, 1423719_._4_._peg_._114, 1423719_._4_._peg_._170, 1423719_._4_._peg_._315